One subsystem of EMBL GEMs Paenibacillus antibioticophila GD11, a genome-scale metabolic model of Paenibacillus antibioticophila GD11: 13 reactions and 12 genes.
The model file names no subsystems; reactions are grouped by the subsystem or pathway that their identifiers have in BiGG, VMH, KEGG or MetaCyc, so a group may be only a fragment of its pathway.

reaction | equation | compartment | EC | gene rule | PMID
Aldehyde dehydrogenase  aminoacetaldehyde  NAD | H2O + NAD+ + Aminoacetaldehyde -> Glycine + H+ + NADH | cytosol | - | - | -
Beta glucosidase  cellobiose | H2O + Cellobiose -> 2 D-Glucose | extracellular space | 3.2.1.21, 3.2.1.74 | WP_071784160.1 | -
Beta glucosidase  methyl alpha D glucoside | H2O + Alpha Methyl D glucoside -> D-Glucose + Methanol | extracellular space | 3.2.1.21 | WP_071784160.1 | -
Beta glucosidase | H2O + Beta Methylglucoside -> D-Glucose + Methanol | extracellular space | 3.2.1.21 | WP_071784160.1 | -
Glucarate dehydratase | D-Glucarate -> H2O + 5 Dehydro 4 deoxy D glucarate | cytosol | 4.2.1.40 | WP_044481668.1 | -
5 dehydro 4 deoxyglucarate aldolase | 5 Dehydro 4 deoxy D glucarate -> Pyruvate + 2 Hydroxy 3 oxopropanoate | cytosol | 4.1.2.20 | - | -
2 hydroxy 3 oxopropionate reductase  NAD | (R)-Glycerate + NAD+ <-> H+ + NADH + 2 Hydroxy 3 oxopropanoate | cytosol | 1.1.1, 1.1.1.60 | - | -
Gluconokinase | ATP + D Gluconate -> 6-Phospho-D-gluconate + ADP + H+ | cytosol | 2.7.1.12 | WP_044481585.1 | -
Alpha N arabinofuranosidase | 3 H2O + Alpha L Arabinan -> 3 L-Arabinose | extracellular space | - | WP_044479447.1 or WP_044480040.1 | -
Maltodextrin glucosidase  dextrin | 2 H2O + Dextrin -> 2 D-Glucose | cytosol | - | WP_044482346.1 | -
B phosphoglucomutase | Beta D glucose 6 phosphate <-> Beta D Glucose 1 phosphate | cytosol | 5.4.2.6 | WP_044480281.1 | -
Salicin 6 phosphate glucohydrolase | H2O + Salicin 6-phosphate -> D-Glucose 6-phosphate + 2 Hydroxymethyl phenol | cytosol | 3.2.1.86 | WP_044477775.1 or WP_044482016.1 | -
Succinate dehydrogenase | FADH2 [cytosol] + 2 H+ [extracellular space] + Menaquinone 7 [cytosol] -> FAD [cytosol] + 2 H+ [cytosol] + Menaquinol 7 [cytosol] | several | - | WP_044481877.1 and WP_044481878.1 and WP_044482154.1 | -

Subsystem: Carbohydrates and related molecules